A KEGG organism pathway
Organism: Pandoraea sp. XY-2 (Prokaryotes > Bacteria > Betaproteobacteria > Pandoraea)
Derived from the reference map by orthology, which does not show that the pathway is active here.

## Reaction sequence 1 (genes listed for only part of it)
Step 1: Chorismate <=> 4-Hydroxybenzoate. 4-Hydroxybenzoate + Pyruvate <=> Chorismate (R01302, EC 4.1.3.40). Catalysed by chorismate lyase: DRB87_08105.
Step 2: 4-Hydroxybenzoate + all-trans-Polyprenyl diphosphate => 4-Hydroxy-3-polyprenylbenzoate. all-trans-Polyprenyl diphosphate + 4-Hydroxybenzoate <=> 4-Hydroxy-3-polyprenylbenzoate + Diphosphate (R05000, EC 2.5.1.39). Catalysed by 4-hydroxybenzoate polyprenyltransferase: DRB87_18315.
Step 3: 4-Hydroxy-3-polyprenylbenzoate => 2-Polyprenylphenol. 2-Polyprenylphenol + CO2 <=> 4-Hydroxy-3-polyprenylbenzoate (R04985, EC 4.1.1.98). Catalysed by 4-hydroxy-3-polyprenylbenzoate decarboxylase: DRB87_05130; flavin prenyltransferase: DRB87_20720.
Step 4: 2-Polyprenylphenol => 2-Polyprenyl-6-hydroxyphenol. Reaction R08768. No gene is listed for this step.
Step 5: 2-Polyprenyl-6-hydroxyphenol => 2-Polyprenyl-6-methoxyphenol. 2-Polyprenyl-6-hydroxyphenol + S-Adenosyl-L-methionine <=> 2-Polyprenyl-6-methoxyphenol + S-Adenosyl-L-homocysteine (R08769, EC 2.1.1.222). Catalysed by 2-polyprenyl-6-hydroxyphenyl methylase / 3-demethylubiquinone-9 3-methyltransferase: DRB87_07780.
Step 6: 2-Polyprenyl-6-methoxyphenol => 2-Methoxy-6-all-trans-polyprenyl-1,4-benzoquinol. 2-Polyprenyl-6-methoxyphenol + Oxygen <=> 2-Methoxy-6-all-trans-polyprenyl-1,4-benzoquinol + H2O (R12658, EC 1.14.13.-). Catalysed by 2-octaprenyl-6-methoxyphenol hydroxylase: DRB87_19675.
Step 7: 2-Methoxy-6-all-trans-polyprenyl-1,4-benzoquinol => 5-Methoxy-2-methyl-3-(all-trans-polyprenyl)benzene-1,4-diol. S-Adenosyl-L-methionine + 2-Methoxy-6-all-trans-polyprenyl-1,4-benzoquinol <=> S-Adenosyl-L-homocysteine + 5-Methoxy-2-methyl-3-(all-trans-polyprenyl)benzene-1,4-diol (R09737, EC 2.1.1.201). Catalysed by demethylmenaquinone methyltransferase / 2-methoxy-6-polyprenyl-1,4-benzoquinol methylase: DRB87_03905.
Step 8: 5-Methoxy-2-methyl-3-(all-trans-polyprenyl)benzene-1,4-diol => 3-Demethylubiquinol. 5-Methoxy-2-methyl-3-(all-trans-polyprenyl)benzene-1,4-diol + Reduced acceptor + Oxygen <=> 3-Demethylubiquinol + Acceptor + H2O (R12067, EC 1.14.99.60). Catalysed by 3-demethoxyubiquinol 3-hydroxylase: DRB87_20160.
Step 9: 3-Demethylubiquinol => Ubiquinol. S-Adenosyl-L-methionine + 3-Demethylubiquinol <=> S-Adenosyl-L-homocysteine + Ubiquinol (R12657, EC 2.1.1.64). Catalysed by 2-polyprenyl-6-hydroxyphenyl methylase / 3-demethylubiquinone-9 3-methyltransferase: DRB87_07780.

## Further reactions
* Demethylmenaquinol => Menaquinol. Demethylmenaquinol + S-Adenosyl-L-methionine <=> Menaquinol + S-Adenosyl-L-homocysteine (R09736, EC 2.1.1.163). Catalysed by demethylmenaquinone methyltransferase / 2-methoxy-6-polyprenyl-1,4-benzoquinol methylase: DRB87_03905.
* Phylloquinone => Phylloquinol. Phylloquinone + NADH + H+ <=> Phylloquinol + NAD+ (R03816, EC 1.6.5.2). Catalysed by NAD(P)H dehydrogenase (quinone): DRB87_19170; NAD(P)H dehydrogenase (quinone): DRB87_17490, DRB87_13655, DRB87_16150.
* Links 2-Polyprenyl-3-methyl-6-methoxy-1,4-benzoquinone and 2-Polyprenyl-3-methyl-5-hydroxy-6-methoxy-1,4-benzoquinone. 2-Polyprenyl-3-methyl-6-methoxy-1,4-benzoquinone + Reduced acceptor + Oxygen <=> 2-Polyprenyl-3-methyl-5-hydroxy-6-methoxy-1,4-benzoquinone + Acceptor + H2O (R08775, EC 1.14.13.-). Catalysed by 3-demethoxyubiquinol 3-hydroxylase: DRB87_20160.
* Menaquinone => Menaquinol. Menaquinone + H+ + NADH <=> Menaquinol + NAD+ (R02964, EC 1.6.5.2). Catalysed by NAD(P)H dehydrogenase (quinone): DRB87_19170; NAD(P)H dehydrogenase (quinone): DRB87_17490, DRB87_13655, DRB87_16150.
* 3-(4-Hydroxyphenyl)pyruvate => Homogentisate. 3-(4-Hydroxyphenyl)pyruvate + Oxygen <=> Homogentisate + CO2 (R02521, EC 1.13.11.27). Catalysed by 4-hydroxyphenylpyruvate dioxygenase: hppD (DRB87_03315).
* 4-Hydroxybenzoyl-CoA => 4-Hydroxybenzoate. 4-Hydroxybenzoyl-CoA + H2O <=> 4-Hydroxybenzoate + CoA (R01301, EC 3.1.2.23). Catalysed by 4-hydroxybenzoyl-CoA thioesterase: DRB87_15245.
* 2-Polyprenyl-6-methoxyphenol + Oxygen <=> 2-Polyprenyl-6-methoxy-1,4-benzoquinone + H2O (R08773, EC 1.14.13.-). Catalysed by 2-octaprenyl-6-methoxyphenol hydroxylase: DRB87_19675.
* 2-Polyprenyl-6-methoxy-1,4-benzoquinone + S-Adenosyl-L-methionine <=> 2-Polyprenyl-3-methyl-6-methoxy-1,4-benzoquinone + S-Adenosyl-L-homocysteine (R08774). Catalysed by demethylmenaquinone methyltransferase / 2-methoxy-6-polyprenyl-1,4-benzoquinol methylase: DRB87_03905.

This pathway is Ubiquinone and other terpenoid-quinone biosynthesis - Pandoraea sp. XY-2.
KEGG pathway pand00130
Class: Metabolism > Metabolism of cofactors and vitamins

Ubiquinone (UQ), also called coenzyme Q, and plastoquinone (PQ) are electron carriers in oxidative phosphorylation and photosynthesis, respectively. The quinoid nucleus of ubiquinone is derived from the shikimate pathway; 4-hydroxybenzoate is directly formed from chorismate in bacteria, while it can be formed from either chorismate or tyrosine in yeast. The following biosynthesis of terpenoid moiety involves reactions of prenylation, decarboxylation, and three hydroxylations alternating with three methylations. The order of these reactions are somewhat different between bacteria and yeast. Phylloquinone (vitamin K1), menaquinone (vitamin K2), and tocopherol (vitamin E) are fat-soluble vitamins. Phylloquinone is a compound present in all photosynthetic plants serving as a cofactor for photosystem I-mediated electron transport. Menaquinone is an obligatory component of the electron-transfer pathway in bacteria.
